Pyruvate metabolism in Mycoplasma hyopneumoniae 7448
Subsystem of AGORA2 Mycoplasma hyopneumoniae 7448, a genome-scale metabolic model of Mycoplasma hyopneumoniae 7448, version 2.01. It holds 7 reactions and 13 genes.
Reactions are grouped by the subsystem they have in other AGORA2 strains.

1. acetate kinase, EC 2.7.2.1
   Acetate + ATP ⇌ Acetyl phosphate + ADP  (cytoplasm)
   Genes: MHP7448_RS02755 or WP_011290313.1

2. phosphotransacetylase, EC 2.3.1.8
   Acetyl-CoA + phosphate ⇌ Acetyl phosphate + CoA  (cytoplasm)
   Genes: MHP7448_RS02760 or WP_011290314.1

3. (R)-Acetoin racemase
   (R)-Acetoin ⇌ (S)-Acetoin  (cytoplasm)
   Genes: WP_044272514.1 or MHP7448_RS03020 or MHP7448_RS00850 or WP_011284299.1 or WP_020835585.1

4. S lactate acetaldehyde lyase formate forming
   L-lactate → Acetaldehyde + Formate  (cytoplasm)
   Genes: MHP7448_RS02855

5. L-Lactate dehydrogenase, irreversible
   2 Ferricytochrome c + L-lactate → 2 Ferrocytochrome C + 2 H+ + Pyruvate  (cytoplasm)
   Genes: MHP7448_RS02570 or WP_011283934.1 or MHP7448_RS00770

6. L-Lactate dehydrogenase (ubiquinone), EC 1.1.2.3
   L-lactate + Ubiquinone-8 → Pyruvate + Ubiquinol-8  (cytoplasm)
   Genes: WP_011283934.1 or MHP7448_RS00770 or MHP7448_RS02570

7. L-Lactate dehydrogenase (menaquinone), EC 1.1.2.3
   L-lactate + Menaquinone 8 → Menaquinol 8 + Pyruvate  (cytoplasm)
   Genes: MHP7448_RS02570 or WP_011283934.1 or MHP7448_RS00770